Fatty Acid Degradation in an organism or community that the file does not name
Subsystem of EhellemATCC50504 (maureencarey/paradigm), a genome-scale metabolic model of an organism or community that the file does not name. It holds 13 reactions and 2 genes.
The model file names no subsystems; reactions are grouped by the subsystem or pathway that their identifiers have in BiGG, VMH, KEGG or MetaCyc, so a group may be only a fragment of its pathway.

- ATP + CoA + Octadecanoate (n-C18:0) → AMP + Diphosphate + Stearyl CoA n C180CoA in the cytoplasm. Fatty acid  CoA ligase  octadecanoate (EC 6.2.1.3), encoded by EHEL_100900-t26_1-p1. Rhea 33616, 33618; MetaNetX MNXR99164.
- ATP + CoA + Tetradecanoate (n-C14:0) → AMP + Diphosphate + Tetradecanoyl-CoA (n-C14:0CoA) in the cytoplasm. Fatty acid  CoA ligase  tetradecanoate, encoded by EHEL_100900-t26_1-p1. MetaNetX MNXR99145.
- 6 CoA + 6 H2O + 6 NAD+ + NADPH + 6 O2 + Tetradecenoyl-CoA (n-C14:1CoA) → 7 Acetyl-CoA + 6 Hydrogen peroxide + 5 H+ + 6 NADH + NADP+ in the cytoplasm. Fatty acid oxidation, encoded by EHEL_060890-t26_1-p1. MetaNetX MNXR99248.
- 7 CoA + 7 H2O + Hexadecenoyl-CoA (n-C16:1CoA) + 7 NAD+ + 6 O2 → 8 Acetyl-CoA + 6 Hydrogen peroxide + 7 H+ + 7 NADH in the cytoplasm. Fatty acid oxidation, encoded by EHEL_060890-t26_1-p1. MetaNetX MNXR99251.
- 8 CoA + 8 H2O + 8 NAD+ + NADPH + 8 O2 + Octadecenoyl-CoA (n-C18:1CoA) → 9 Acetyl-CoA + 8 Hydrogen peroxide + 7 H+ + 8 NADH + NADP+ in the cytoplasm. Fatty acid oxidation, encoded by EHEL_060890-t26_1-p1. MetaNetX MNXR99252.
- 8 CoA + 8 H2O + 8 NAD+ + 7 O2 + Octadecenoyl-CoA (n-C18:1CoA) → 9 Acetyl-CoA + 7 Hydrogen peroxide + 8 H+ + 8 NADH in the cytoplasm. Fatty acid oxidation, encoded by EHEL_060890-t26_1-p1. MetaNetX MNXR99253.
- 8 CoA + 8 H2O + 8 NAD+ + 2 NADPH + 8 O2 + Octadecynoyl CoA n C182CoA → 9 Acetyl-CoA + 8 Hydrogen peroxide + 6 H+ + 8 NADH + 2 NADP+ in the cytoplasm. Fatty acid oxidation, encoded by EHEL_060890-t26_1-p1. MetaNetX MNXR99254.
- 8 CoA + 8 H2O + 8 NAD+ + NADPH + 7 O2 + Octadecynoyl CoA n C182CoA → 9 Acetyl-CoA + 7 Hydrogen peroxide + 7 H+ + 8 NADH + NADP+ in the cytoplasm. Fatty acid oxidation, encoded by EHEL_060890-t26_1-p1. MetaNetX MNXR99255.
- 3 CoA + 3 H2O + 3 NAD+ + 3 O2 + Tetracosanoyl CoA n C240CoA → 3 Acetyl-CoA + 3 Hydrogen peroxide + 3 H+ + 3 NADH + Stearoyl-CoA (n-C18:0CoA) in the cytoplasm. Fatty acid oxidation  tetradecansoyl CoA   peroxisomal, encoded by EHEL_060890-t26_1-p1. MetaNetX MNXR99258.
- 7 CoA + 7 H2O + Hexadecenoyl-CoA (n-C16:1CoA) + 7 NAD+ + NADPH + 7 O2 → 8 Acetyl-CoA + 7 Hydrogen peroxide + 6 H+ + 7 NADH + NADP+ in the cytoplasm. Fatty acid oxidation, encoded by EHEL_060890-t26_1-p1. MetaNetX MNXR99250.
- 3 CoA + 3 H2O + 3 NAD+ + 3 O2 + Octanoyl-CoA (n-C8:0CoA) → 4 Acetyl-CoA + 3 Hydrogen peroxide + 3 H+ + 3 NADH in the cytoplasm. Fatty acid oxidation  octanoyl CoA   peroxisomal, encoded by EHEL_060890-t26_1-p1. MetaNetX MNXR99261.
- 6 CoA + 6 H2O + 6 NAD+ + 5 O2 + Tetradecenoyl-CoA (n-C14:1CoA) → 7 Acetyl-CoA + 5 Hydrogen peroxide + 6 H+ + 6 NADH in the cytoplasm. Fatty acid oxidation, encoded by EHEL_060890-t26_1-p1. MetaNetX MNXR99249.
- 8 CoA + 8 H2O + 8 NAD+ + 6 O2 + Octadecynoyl CoA n C182CoA → 9 Acetyl-CoA + 6 Hydrogen peroxide + 8 H+ + 8 NADH in the cytoplasm. Fatty acid oxidation, encoded by EHEL_060890-t26_1-p1. MetaNetX MNXR99256.